iCN718 strain model 470.2671: TCA cycle
Organism: Acinetobacter baumannii strain 470.2671
11 reactions and 17 genes.

1. Citrate synthase (CS), EC 2.3.3.1, 2.3.3.16, 2.3.3.3
   Acetyl-CoA + H2O + Oxaloacetate -> Citrate + CoA + H+  (cytosol)
   Genes: ABAYE0773

2. Aconitate hydratase (ACONT), EC 4.2.1.3
   Citrate <-> Isocitrate  (cytosol)
   Genes: ABAYE1432 or ABAYE3228 or ABAYE3791

3. Isocitrate dehydrogenase (NADP) (ICDHyr), EC 1.1.1.42
   Isocitrate + NADP+ -> 2-Oxoglutarate + CO2 + NADPH  (cytosol)
   Genes: ABAYE0980 or ABAYE0982

4. Oxoglutarate dehydrogenase (lipoamide) (AKGDa), EC 1.2.4.2
   2-Oxoglutarate + H+ + Lipoamide C8H15NOS2 -> CO2 + S Succinyldihydrolipoamide C12H20NO4S2  (cytosol)
   Genes: ABAYE0780

5. Oxoglutarate dehydrogenase (dihydrolipoamide S-succinyltransferase) (AKGDb), EC 2.3.1.61
   CoA + S Succinyldihydrolipoamide C12H20NO4S2 -> Dihydrolipoamide C8H17NOS2 + Succinyl-CoA  (cytosol)
   Genes: ABAYE0781

6. Succinyl-CoA synthetase (ADP-forming) (SUCOAS), EC 6.2.1.5
   ATP C10H12N5O13P3 + CoA + Succinate <-> ADP C10H12N5O10P2 + Phosphate + Succinyl-CoA  (cytosol)
   Genes: ABAYE0783 and ABAYE0784

7. Succinate dehydrogenase (SUCD1), EC 1.3.5.1
   FAD + Succinate -> FADH2 + Fumarate  (cytosol)
   Genes: ABAYE0774 and ABAYE0775 and ABAYE0776 and sdhB [ABAYE0777]

8. Fumarate reductase (FRD2)
   Fumarate + Menaquinol 8 -> Menaquinone 8 + Succinate  (cytosol)
   Genes: ABAYE0774 and ABAYE0775 and ABAYE0776 and sdhB [ABAYE0777]

9. Fumarate reductase (FRD3), EC 1.3.99.1
   2-Demethylmenaquinol 8 + Fumarate -> 2-Demethylmenaquinone 8 + Succinate  (cytosol)
   Genes: ABAYE0774 and ABAYE0775 and ABAYE0776 and sdhB [ABAYE0777]

10. Fumarase (FUM), EC 4.2.1.2
   Fumarate + H2O <-> L-Malate  (cytosol)
   Genes: ABAYE1563 or ABAYE3284

11. Malate dehydrogenase (MDH), EC 1.1.1.299, 1.1.1.37
   L-Malate + NAD+ <-> H+ + NADH + Oxaloacetate  (cytosol)
   Genes: ABAYE0465

Genes: ABAYE0773, ABAYE1432, ABAYE3228, ABAYE3791, ABAYE0980, ABAYE0982, ABAYE0780, ABAYE0781, ABAYE0783, ABAYE0784, ABAYE0774, ABAYE0775, ABAYE0776, sdhB, ABAYE1563, ABAYE3284, ABAYE0465